A KEGG organism pathway
Organism: Bifidobacterium longum NCC2705 (Prokaryotes > Bacteria > Actinomycetota > Bifidobacterium)
Projected from a reference pathway through KEGG orthologs, so not all of it need apply to this organism.

Reactions:
  Succinate + Quinone => Fumarate + Hydroquinone. Quinone + Succinate <=> Hydroquinone + Fumarate (R02164, EC 1.3.5.1). Catalysed by succinate dehydrogenase flavoprotein subunit: sdhA (BL0938); succinate dehydrogenase iron-sulfur subunit: BL0939.

Other genes on the map:
  atpA (BL0359): ATP synthase alpha chain [K02111; EC 7.1.2.2, 7.2.2.1]
  atpD (BL0357): ATP synthase beta chain [K02112; EC 7.1.2.2, 7.2.2.1]
  atpG (BL0358): ATP synthase gamma chain [K02115]
  atpH (BL0360): ATP synthase delta chain [K02113]
  atpC (BL0356): ATP synthase epsilon chain [K02114]
  atpB (BL0363): ATP synthase A chain [K02108]
  BL0361: protein with similarity to ATP synthase B chain [K02109]
  atpE (BL0362): ATP synthase C chain [K02110]
  ppa (BL0389): inorganic pyrophosphatase [K01507; EC 3.6.1.1]
  ppk (BL1259): polyphosphate kinase [K00937; EC 2.7.4.1]

Name of this pathway: Oxidative phosphorylation - Bifidobacterium longum NCC2705
KEGG pathway blo00190
Class: Metabolism > Energy metabolism

Modules complete in this genome:
  F-type ATPase, prokaryotes and chloroplasts (M00157)
